Phenylalanine, tyrosine and tryptophan biosynthesis in Faucicola osloensis
Subsystem of 34062.31 (emmamglass/Bacterial_Pathogens_GENRE_Database), a genome-scale metabolic model of Faucicola osloensis. It holds 18 reactions and 21 genes.
The model file names no subsystems; reactions are grouped by the subsystem or pathway that their identifiers have in BiGG, VMH, KEGG or MetaCyc, so a group may be only a fragment of its pathway.
The model names genes by KEGG entries, such as mos:AXE82_01510. These are probably homologs, not this organism's own genes.

1. L-arogenate:2-oxoglutarate aminotransferase, EC 2.6.1.57, 2.6.1.78
   Oxaloacetate + Pretyrosine <=> L-Aspartate + Prephenate  (cytosol)
   Genes: mos:AXE82_01510

2. Prephenate Dehydratase, EC 4.2.1.51, 4.2.1.91
   H+ + Prephenate => H2O + CO2 + Phenylpyruvate  (cytosol)
   Genes: rhz:RHPLAN_60260 or pib:BBD41_10825 or lri:NCTC12151_00836 or mos:AXE82_01270

3. ATP:shikimate 3-phosphotransferase, EC 2.7.1.71
   Shikimate + ATP <=> ADP + H+ + 3-phosphoshikimate  (cytosol)
   Genes: mos:AXE82_09625

4. 3-Phosphoshikimate 1-Carboxyvinyltransferase, EC 2.5.1.19
   3-phosphoshikimate + Phosphoenolpyruvate => 5-O--1-Carboxyvinyl-3-phosphoshikimate + Phosphate  (cytosol)
   Genes: rhv:BA939_12135 or mboi:DQF64_04025

5. Chorismate Synthase, EC 4.2.3.5
   5-O--1-Carboxyvinyl-3-phosphoshikimate => Phosphate + Chorismate  (cytosol)
   Genes: mos:AXE82_02880

6. ANS, EC 4.1.3.27
   Chorismate + L-Glutamine => Pyruvate + Anthranilate + L-Glutamate + H+  (cytosol)
   Genes: mos:AXE82_08930 or mos:AXE82_00235

7. ANPRT, EC 2.4.2.18
   PRPP + Anthranilate => N-5-phosphoribosyl-anthranilate + PPi + H+  (cytosol)
   Genes: mos:AXE82_00230 or daa:AKL17_1428

8. Pra Isomerase, EC 5.3.1.24
   N-5-phosphoribosyl-anthranilate <=> 1-(2-carboxyphenylamino)-1-deoxyribulose 5-phosphate  (cytosol)
   Genes: mos:AXE82_09495

9. 1-(2-Carboxyphenylamino)-1-deoxy-D-ribulose-5-phosphate, EC 4.1.1.48
   1-(2-carboxyphenylamino)-1-deoxyribulose 5-phosphate + H+ => H2O + CO2 + Indoleglycerol phosphate  (cytosol)
   Genes: mos:AXE82_00225

10. (1S,2R)-1-C-(Indol-3-Yl)Glycerol 3-Phosphate D-Glyceraldehyde-3-Phosphate-Lyase, EC 4.1.2.8, 4.2.1.20
   Indoleglycerol phosphate <=> Glyceraldehyde3-phosphate + indol  (cytosol)
   Genes: mos:AXE82_09520 or mos:AXE82_09510

11. L-Serine hydro-lyase (adding indoleglycerol-phosphate), EC 4.2.1.122, 4.2.1.20
   L-Serine + indol => H2O + L-Tryptophan  (cytosol)
   Genes: mos:AXE82_09520 or mos:AXE82_09510

12. Chorismate Pyruvate-Lyase (Amino-Accepting; Anthranilate-Forming), EC 4.1.3.27
   NH3 + Chorismate => H2O + Pyruvate + H+ + Anthranilate  (cytosol)
   Genes: mos:AXE82_08930 or mos:AXE82_00235

13. Chorismate Mutase, EC 5.4.99.5
   Chorismate => Prephenate  (cytosol)
   Genes: mos:AXE82_01270

14. Shikimate 5-Dehydrogenase, EC 1.1.1.25, 1.1.1.282
   NADP + Shikimate <=> NADPH + H+ + 3-Dehydroshikimate  (cytosol)
   Genes: mos:AXE82_08610

15. 3-DEHYDROQUINATE-DEHYDRATASE-RXN, EC 4.2.1.10
   5-Dehydroquinate <=> 3-Dehydroshikimate + H2O  (cytosol)
   Genes: mos:AXE82_01030

16. L-Arogenate hydro-lyase (decarboxylating), EC 4.2.1.51, 4.2.1.91
   H+ + Pretyrosine => H2O + CO2 + L-Phenylalanine  (cytosol)
   Genes: rhz:RHPLAN_60260 or pib:BBD41_10825 or lri:NCTC12151_00836 or mos:AXE82_01270

17. Dahpsyn-Rxn.N, EC 2.5.1.54, 4.1.2.15
   H2O + Phosphoenolpyruvate + D-Erythrose4-phosphate => Phosphate + DAHP  (cytosol)
   Genes: mos:AXE82_00895

18. 3-Dehydroquinate-Synthase-Rxn.D, EC 4.2.3.4
   DAHP => Phosphate + 5-Dehydroquinate  (cytosol)
   Genes: mos:AXE82_09630